# Purine metabolism - Burkholderia sp. CCGE1001
KEGG pathway bug00230
Organism: Burkholderia sp. CCGE1001 (Prokaryotes > Bacteria > Betaproteobacteria > Burkholderia)
The steps and any description are KEGG's general ones. This genome's genes are matched to them by orthology.
Class: Metabolism > Nucleotide metabolism

## De novo purine biosynthesis, PRPP + glutamine => IMP (module M00048, complete in this genome)
1) 5-Phospho-alpha-D-ribose 1-diphosphate + L-Glutamine => 5-Phosphoribosylamine. 5-Phosphoribosylamine + Diphosphate + L-Glutamate <=> L-Glutamine + 5-Phospho-alpha-D-ribose 1-diphosphate + H2O (R01072, EC 2.4.2.14). Catalysed by amidophosphoribosyltransferase: BC1001_4911.
2) 5-Phosphoribosylamine => 5'-Phosphoribosylglycinamide. ATP + 5-Phosphoribosylamine + Glycine <=> ADP + Orthophosphate + 5'-Phosphoribosylglycinamide (R04144, EC 6.3.4.13). Catalysed by phosphoribosylamine---glycine ligase: BC1001_1039.
3) 5'-Phosphoribosylglycinamide => 5'-Phosphoribosyl-N-formylglycinamide. 10-Formyltetrahydrofolate + 5'-Phosphoribosylglycinamide <=> Tetrahydrofolate + 5'-Phosphoribosyl-N-formylglycinamide (R04325, EC 2.1.2.2). Catalysed by phosphoribosylglycinamide formyltransferase 1: BC1001_2803. Alternatively: Formate + ATP + 5'-Phosphoribosylglycinamide <=> ADP + Orthophosphate + 5'-Phosphoribosyl-N-formylglycinamide (R06974, EC 6.3.1.21). Catalysed by phosphoribosylglycinamide formyltransferase 2: BC1001_0956.
4) 5'-Phosphoribosyl-N-formylglycinamide => 2-(Formamido)-N1-(5'-phosphoribosyl)acetamidine. ATP + 5'-Phosphoribosyl-N-formylglycinamide + L-Glutamine + H2O <=> ADP + Orthophosphate + 2-(Formamido)-N1-(5'-phosphoribosyl)acetamidine + L-Glutamate (R04463, EC 6.3.5.3). Catalysed by phosphoribosylformylglycinamidine synthase: BC1001_1694.
5) 2-(Formamido)-N1-(5'-phosphoribosyl)acetamidine => Aminoimidazole ribotide. ATP + 2-(Formamido)-N1-(5'-phosphoribosyl)acetamidine <=> ADP + Orthophosphate + Aminoimidazole ribotide (R04208, EC 6.3.3.1). Catalysed by phosphoribosylformylglycinamidine cyclo-ligase: BC1001_0462.
6) Aminoimidazole ribotide => 5-Carboxyamino-1-(5-phospho-D-ribosyl)imidazole. ATP + Aminoimidazole ribotide + HCO3- <=> ADP + Orthophosphate + 5-Carboxyamino-1-(5-phospho-D-ribosyl)imidazole (R07404, EC 6.3.4.18). Catalysed by 5-(carboxyamino)imidazole ribonucleotide synthase: BC1001_2920.
7) 5-Carboxyamino-1-(5-phospho-D-ribosyl)imidazole <=> 1-(5-Phospho-D-ribosyl)-5-amino-4-imidazolecarboxylate (R07405, EC 5.4.99.18). Catalysed by 5-(carboxyamino)imidazole ribonucleotide mutase: BC1001_2921.
8) 1-(5-Phospho-D-ribosyl)-5-amino-4-imidazolecarboxylate <=> 1-(5'-Phosphoribosyl)-5-amino-4-(N-succinocarboxamide)-imidazole. ATP + 1-(5-Phospho-D-ribosyl)-5-amino-4-imidazolecarboxylate + L-Aspartate <=> ADP + Orthophosphate + 1-(5'-Phosphoribosyl)-5-amino-4-(N-succinocarboxamide)-imidazole (R04591, EC 6.3.2.6). Catalysed by phosphoribosylaminoimidazole-succinocarboxamide synthase: BC1001_2922.
9) 1-(5'-Phosphoribosyl)-5-amino-4-(N-succinocarboxamide)-imidazole <=> 1-(5'-Phosphoribosyl)-5-amino-4-imidazolecarboxamide. 1-(5'-Phosphoribosyl)-5-amino-4-(N-succinocarboxamide)-imidazole <=> Fumarate + 1-(5'-Phosphoribosyl)-5-amino-4-imidazolecarboxamide (R04559, EC 4.3.2.2). Catalysed by adenylosuccinate lyase: BC1001_3009.
10) 1-(5'-Phosphoribosyl)-5-amino-4-imidazolecarboxamide => 1-(5'-Phosphoribosyl)-5-formamido-4-imidazolecarboxamide. 10-Formyltetrahydrofolate + 1-(5'-Phosphoribosyl)-5-amino-4-imidazolecarboxamide <=> Tetrahydrofolate + 1-(5'-Phosphoribosyl)-5-formamido-4-imidazolecarboxamide (R04560, EC 2.1.2.3). Catalysed by phosphoribosylaminoimidazolecarboxamide formyltransferase / IMP cyclohydrolase: BC1001_2986.
11) 1-(5'-Phosphoribosyl)-5-formamido-4-imidazolecarboxamide <=> IMP. IMP + H2O <=> 1-(5'-Phosphoribosyl)-5-formamido-4-imidazolecarboxamide (R01127, EC 3.5.4.10). Catalysed by phosphoribosylaminoimidazolecarboxamide formyltransferase / IMP cyclohydrolase: BC1001_2986.

## Adenine ribonucleotide degradation, AMP => Urate (module M00958, complete in this genome)
1) AMP => IMP. Reaction R00181. No gene is listed for this step.
2) IMP => Inosine. IMP + H2O <=> Inosine + Orthophosphate (R01126, EC 3.1.3.5). Catalysed by 5'-nucleotidase: BC1001_0353; 5'/3'-nucleotidase: BC1001_1801.
3) From the substrate of step 1: AMP => Adenosine. AMP + H2O <=> Adenosine + Orthophosphate (R00183, EC 3.1.3.5). Catalysed by 5'-nucleotidase: BC1001_0353; 5'/3'-nucleotidase: BC1001_1801.
4) Adenosine => Inosine. Adenosine + H2O <=> Inosine + Ammonia (R01560, EC 3.5.4.4). Catalysed by purine-nucleoside/S-methyl-5'-thioadenosine phosphorylase / adenosine deaminase: BC1001_1793.
5) Inosine <=> Hypoxanthine. Inosine + Orthophosphate <=> Hypoxanthine + alpha-D-Ribose 1-phosphate (R01863, EC 2.4.2.1). Catalysed by purine-nucleoside/S-methyl-5'-thioadenosine phosphorylase / adenosine deaminase: BC1001_1793; purine/pyrimidine-nucleoside phosphorylase: BC1001_4973.
6) Hypoxanthine => Xanthine. Hypoxanthine + NAD+ + H2O <=> Xanthine + NADH + H+ (R01768, EC 1.17.1.4). Catalysed by xanthine dehydrogenase YagR molybdenum-binding subunit: BC1001_3643, BC1001_5210; xanthine dehydrogenase YagS FAD-binding subunit: BC1001_3644, BC1001_5211; xanthine dehydrogenase small subunit: BC1001_0499, BC1001_2669; xanthine dehydrogenase large subunit: BC1001_0500, BC1001_2670; xanthine dehydrogenase YagT iron-sulfur-binding subunit: BC1001_3645, BC1001_5212.
7) Xanthine => Urate. Xanthine + NAD+ + H2O <=> Urate + NADH + H+ (R02103, EC 1.17.1.4). Catalysed by xanthine dehydrogenase YagR molybdenum-binding subunit: BC1001_3643, BC1001_5210; xanthine dehydrogenase YagS FAD-binding subunit: BC1001_3644, BC1001_5211; xanthine dehydrogenase small subunit: BC1001_0499, BC1001_2669; xanthine dehydrogenase large subunit: BC1001_0500, BC1001_2670; xanthine dehydrogenase YagT iron-sulfur-binding subunit: BC1001_3645, BC1001_5212.

## Guanine ribonucleotide biosynthesis, IMP => GDP,GTP (module M00050, complete in this genome)
1) IMP => Xanthosine 5'-phosphate. IMP + NAD+ + H2O <=> Xanthosine 5'-phosphate + NADH + H+ (R01130, EC 1.1.1.205). Catalysed by IMP dehydrogenase: BC1001_2140.
2) Xanthosine 5'-phosphate => GMP. ATP + Xanthosine 5'-phosphate + Ammonia <=> AMP + Diphosphate + GMP (R01230, EC 6.3.5.2). Catalysed by GMP synthase (glutamine-hydrolysing): BC1001_2138, BC1001_3553. Alternatively: ATP + Xanthosine 5'-phosphate + L-Glutamine + H2O <=> AMP + Diphosphate + GMP + L-Glutamate (R01231, EC 6.3.5.2). Catalysed by GMP synthase (glutamine-hydrolysing): BC1001_2138, BC1001_3553.
3) GMP <=> GDP. ATP + GMP <=> ADP + GDP (R00332, EC 2.7.4.8). Catalysed by guanylate kinase: BC1001_2711.
4) GDP <=> GTP. ATP + GDP <=> ADP + GTP (R00330, EC 2.7.4.6). Catalysed by nucleoside-diphosphate kinase: BC1001_2257.

## Adenine ribonucleotide biosynthesis, IMP => ADP,ATP (module M00049, complete in this genome)
1) IMP => N6-(1,2-Dicarboxyethyl)-AMP. GTP + IMP + L-Aspartate <=> GDP + Orthophosphate + N6-(1,2-Dicarboxyethyl)-AMP (R01135, EC 6.3.4.4). Catalysed by adenylosuccinate synthase: BC1001_2243.
2) N6-(1,2-Dicarboxyethyl)-AMP => AMP. N6-(1,2-Dicarboxyethyl)-AMP <=> Fumarate + AMP (R01083, EC 4.3.2.2). Catalysed by adenylosuccinate lyase: BC1001_3009.
3) AMP <=> ADP. ATP + AMP <=> 2 ADP (R00127, EC 2.7.4.3). Catalysed by adenylate kinase: BC1001_2848.
4) ADP <=> ATP. ATP + NDP <=> ADP + Nucleoside triphosphate (R00331, EC 2.7.4.6). Catalysed by nucleoside-diphosphate kinase: BC1001_2257.

## Deoxyribonucleotide biosynthesis, ADP/GDP/CDP/UDP => dATP/dGTP/dCTP/dUTP (module M00053, complete in this genome)
1) ADP => dADP. dADP + Thioredoxin disulfide + H2O <=> Thioredoxin + ADP (R02017, EC 1.17.4.1). Catalysed by ribonucleoside-diphosphate reductase alpha chain: BC1001_3075, BC1001_5658; ribonucleoside-diphosphate reductase beta chain: BC1001_3074.
2) dADP <=> dATP. ATP + dADP <=> ADP + dATP (R01137, EC 2.7.4.6). Catalysed by nucleoside-diphosphate kinase: BC1001_2257.
3) New starting compound: GDP => dGDP. dGDP + Thioredoxin disulfide + H2O <=> GDP + Thioredoxin (R02019, EC 1.17.4.1). Catalysed by ribonucleoside-diphosphate reductase alpha chain: BC1001_3075, BC1001_5658; ribonucleoside-diphosphate reductase beta chain: BC1001_3074.
4) dGDP <=> dGTP. ATP + dGDP <=> ADP + dGTP (R01857, EC 2.7.4.6). Catalysed by nucleoside-diphosphate kinase: BC1001_2257.
5) New starting compound: CDP => dCDP. dCDP + Thioredoxin disulfide + H2O <=> Thioredoxin + CDP (R02024, EC 1.17.4.1). Catalysed by ribonucleoside-diphosphate reductase alpha chain: BC1001_3075, BC1001_5658; ribonucleoside-diphosphate reductase beta chain: BC1001_3074.
6) dCDP => dCTP. ATP + dCDP <=> ADP + dCTP (R02326, EC 2.7.4.6). Catalysed by nucleoside-diphosphate kinase: BC1001_2257.
7) New starting compound: UDP => dUDP. dUDP + Thioredoxin disulfide + H2O <=> Thioredoxin + UDP (R02018, EC 1.17.4.1). Catalysed by ribonucleoside-diphosphate reductase alpha chain: BC1001_3075, BC1001_5658; ribonucleoside-diphosphate reductase beta chain: BC1001_3074.
8) dUDP => dUTP. ATP + dUDP <=> ADP + dUTP (R02331, EC 2.7.4.6). Catalysed by nucleoside-diphosphate kinase: BC1001_2257.

## Guanine ribonucleotide degradation, GMP => Urate (module M00959, complete in this genome)
1) GMP => Guanosine. GMP + H2O <=> Guanosine + Orthophosphate (R01227, EC 3.1.3.5). Catalysed by 5'-nucleotidase: BC1001_0353; 5'/3'-nucleotidase: BC1001_1801.
2) Guanosine <=> Guanine. Guanosine + Orthophosphate <=> Guanine + alpha-D-Ribose 1-phosphate (R02147, EC 2.4.2.1). Catalysed by purine-nucleoside/S-methyl-5'-thioadenosine phosphorylase / adenosine deaminase: BC1001_1793; purine/pyrimidine-nucleoside phosphorylase: BC1001_4973.
3) Guanine => Xanthine. Guanine + H2O <=> Xanthine + Ammonia (R01676, EC 3.5.4.3). Catalysed by guanine deaminase: BC1001_2673.
4) Xanthine => Urate. Reaction R02103 (BC1001_3643, BC1001_5210, BC1001_3644, BC1001_5211, BC1001_0499, BC1001_2669, BC1001_0500, BC1001_2670, BC1001_3645, BC1001_5212), as in step 7 of module M00958.

## Purine degradation, xanthine => urea (module M00546, partly present)
1) Xanthine => Urate. Reaction R02103 (BC1001_3643, BC1001_5210, BC1001_3644, BC1001_5211, BC1001_0499, BC1001_2669, BC1001_0500, BC1001_2670, BC1001_3645, BC1001_5212), as in step 7 of module M00958.
2) Urate => 5-Hydroxyisourate. Reaction R02106 or R09514. No gene is listed for this step.
3) 5-Hydroxyisourate => 5-Hydroxy-2-oxo-4-ureido-2,5-dihydro-1H-imidazole-5-carboxylate. 5-Hydroxyisourate + H2O <=> 5-Hydroxy-2-oxo-4-ureido-2,5-dihydro-1H-imidazole-5-carboxylate (R06601, EC 3.5.2.17). Catalysed by 5-hydroxyisourate hydrolase: BC1001_1459.
4) 5-Hydroxy-2-oxo-4-ureido-2,5-dihydro-1H-imidazole-5-carboxylate => (S)-Allantoin. 5-Hydroxy-2-oxo-4-ureido-2,5-dihydro-1H-imidazole-5-carboxylate <=> (S)-Allantoin + CO2 (R06604, EC 4.1.1.97). Catalysed by 2-oxo-4-hydroxy-4-carboxy-5-ureidoimidazoline decarboxylase: BC1001_1455.
5) (S)-Allantoin <=> Allantoate. (S)-Allantoin + H2O <=> Allantoate (R02425, EC 3.5.2.5). Catalysed by allantoinase: BC1001_1454.
6) Allantoate <=> Urea. Allantoate + H2O <=> (S)-Ureidoglycolate + Urea (R02422, EC 3.5.3.4). Catalysed by allantoicase: BC1001_1456, BC1001_3030.

## Further reactions
- D-Ribose 5-phosphate => 5-Phospho-alpha-D-ribose 1-diphosphate. ATP + D-Ribose 5-phosphate <=> AMP + 5-Phospho-alpha-D-ribose 1-diphosphate (R01049, EC 2.7.6.1). Catalysed by ribose-phosphate pyrophosphokinase: BC1001_0300.
- 1-(5'-Phosphoribosyl)-5-amino-4-imidazolecarboxamide <=> 5-Amino-4-imidazolecarboxyamide. 1-(5'-Phosphoribosyl)-5-amino-4-imidazolecarboxamide + Diphosphate <=> 5-Amino-4-imidazolecarboxyamide + 5-Phospho-alpha-D-ribose 1-diphosphate (R04378, EC 2.4.2.7). Catalysed by adenine phosphoribosyltransferase: BC1001_0318.
- AMP => Adenine. AMP + H2O <=> Adenine + D-Ribose 5-phosphate (R00182, EC 3.2.2.4). Catalysed by AMP nucleosidase: BC1001_4942.
- Adenine => Hypoxanthine. Adenine + H2O <=> Hypoxanthine + Ammonia (R01244, EC 3.5.4.2). Catalysed by adenine deaminase: BC1001_2672.
- Hypoxanthine => IMP. IMP + Diphosphate <=> Hypoxanthine + 5-Phospho-alpha-D-ribose 1-diphosphate (R01132, EC 2.4.2.8). Catalysed by hypoxanthine phosphoribosyltransferase: BC1001_3080.
- dAMP <=> dADP. ATP + dAMP <=> ADP + dADP (R01547, EC 2.7.4.3). Catalysed by adenylate kinase: BC1001_2848.
- dAMP <=> Deoxyadenosine. dAMP + H2O <=> Deoxyadenosine + Orthophosphate (R02088, EC 3.1.3.5). Catalysed by 5'-nucleotidase: BC1001_0353; 5'/3'-nucleotidase: BC1001_1801.
- AMP <=> Adenine. AMP + Diphosphate <=> Adenine + 5-Phospho-alpha-D-ribose 1-diphosphate (R00190, EC 2.4.2.7). Catalysed by adenine phosphoribosyltransferase: BC1001_0318.
- Adenosine <=> AMP. ATP + Adenosine <=> ADP + AMP (R00185, EC 2.7.1.20). Catalysed by adenosine kinase: BC1001_3070.
- Adenosine <=> Adenine. Adenosine + Orthophosphate <=> Adenine + alpha-D-Ribose 1-phosphate (R01561, EC 2.4.2.1). Catalysed by purine-nucleoside/S-methyl-5'-thioadenosine phosphorylase / adenosine deaminase: BC1001_1793; purine/pyrimidine-nucleoside phosphorylase: BC1001_4973.
- Xanthine => Xanthosine 5'-phosphate. Xanthosine 5'-phosphate + Diphosphate <=> Xanthine + 5-Phospho-alpha-D-ribose 1-diphosphate (R02142, EC 2.4.2.8). Catalysed by hypoxanthine phosphoribosyltransferase: BC1001_3080.
- Xanthosine 5'-phosphate => Xanthosine. Xanthosine 5'-phosphate + H2O <=> Xanthosine + Orthophosphate (R02719, EC 3.1.3.5). Catalysed by 5'-nucleotidase: BC1001_0353; 5'/3'-nucleotidase: BC1001_1801.
- Xanthosine <=> Xanthine. Xanthosine + Orthophosphate <=> Xanthine + alpha-D-Ribose 1-phosphate (R02297, EC 2.4.2.1). Catalysed by purine/pyrimidine-nucleoside phosphorylase: BC1001_4973.
- (S)-Allantoin <=> (R)(-)-Allantoin (R03925, EC 5.1.99.3). Catalysed by allantoin racemase: BC1001_1453.
- (S)-Ureidoglycolate <=> Urea + Glyoxylate. (S)-Ureidoglycolate <=> Glyoxylate + Urea (R00776, EC 4.3.2.3). Catalysed by ureidoglycolate lyase: BC1001_1457, BC1001_3029.
- Urea => HCO3- + Ammonia. Urea + 2 H2O <=> HCO3- + 2 Ammonia (R13420, EC 3.5.1.5). Catalysed by urease subunit alpha: BC1001_0699; urease subunit beta: BC1001_0700; urease subunit gamma: BC1001_0701.
- ADP => P1,P4-Bis(5'-adenosyl)tetraphosphate. ADP + ATP <=> Orthophosphate + P1,P4-Bis(5'-adenosyl)tetraphosphate (R00126, EC 2.7.7.53). Catalysed by sulfate adenylyltransferase (ADP) / ATP adenylyltransferase: BC1001_3928.
- P1,P4-Bis(5'-adenosyl)tetraphosphate => ADP. P1,P4-Bis(5'-adenosyl)tetraphosphate + H2O <=> 2 ADP (R00125, EC 3.6.1.41). Catalysed by bis(5'-nucleosyl)-tetraphosphatase (symmetrical): BC1001_0651.
- 3',5'-Cyclic AMP => AMP. 3',5'-Cyclic AMP + H2O <=> AMP (R00191, EC 3.1.4.53). Catalysed by 3',5'-cyclic-AMP phosphodiesterase: BC1001_2350.
- Guanine => GMP. GMP + Diphosphate <=> Guanine + 5-Phospho-alpha-D-ribose 1-diphosphate (R01229, EC 2.4.2.8). Catalysed by hypoxanthine phosphoribosyltransferase: BC1001_3080.
- dGTP => dGMP. dGTP + H2O <=> dGMP + Diphosphate (R01855, EC 3.6.1.-). Catalysed by XTP/dITP diphosphohydrolase: BC1001_2714.
- dGMP <=> Deoxyguanosine. dGMP + H2O <=> Deoxyguanosine + Orthophosphate (R01968, EC 3.1.3.5). Catalysed by 5'-nucleotidase: BC1001_0353; 5'/3'-nucleotidase: BC1001_1801.
- dGMP <=> dGDP. ATP + dGMP <=> ADP + dGDP (R02090, EC 2.7.4.8). Catalysed by guanylate kinase: BC1001_2711.
- N6-Succino-2-amino-2'-deoxyadenylate => dZMP. N6-Succino-2-amino-2'-deoxyadenylate <=> dZMP + Fumarate (R12851, EC 4.3.2.2). Catalysed by adenylosuccinate lyase: BC1001_3009.
- dZMP => dZDP. dZMP + ATP <=> dZDP + ADP (R12852, EC 2.7.4.8). Catalysed by guanylate kinase: BC1001_2711.
- dZDP => dZTP. dZDP + ATP <=> dZTP + ADP (R12853, EC 2.7.4.6). Catalysed by nucleoside-diphosphate kinase: BC1001_2257.
- dGTP => Deoxyguanosine. dGTP + H2O <=> Deoxyguanosine + Triphosphate (R01856, EC 3.1.5.1). Catalysed by dGTPase: BC1001_3234.
- GTP => Guanosine 3'-diphosphate 5'-triphosphate. ATP + GTP <=> AMP + Guanosine 3'-diphosphate 5'-triphosphate (R00429, EC 2.7.6.5). Catalysed by GTP pyrophosphokinase: BC1001_2414; GTP diphosphokinase / guanosine-3',5'-bis(diphosphate) 3'-diphosphatase: BC1001_2709.
- Guanosine 3'-diphosphate 5'-triphosphate <=> Guanosine 3',5'-bis(diphosphate). Guanosine 3'-diphosphate 5'-triphosphate + H2O <=> Guanosine 3',5'-bis(diphosphate) + Orthophosphate (R03409, EC 3.6.1.11, 3.6.1.40). Catalysed by exopolyphosphatase / guanosine-5'-triphosphate,3'-diphosphate pyrophosphatase: BC1001_2490.
- Guanosine 3',5'-bis(diphosphate) <=> GDP. Guanosine 3',5'-bis(diphosphate) + H2O <=> GDP + Diphosphate (R00336, EC 3.1.7.2). Catalysed by GTP diphosphokinase / guanosine-3',5'-bis(diphosphate) 3'-diphosphatase: BC1001_2709.
- IDP <=> ITP. ATP + IDP <=> ADP + ITP (R00722, EC 2.7.4.6). Catalysed by nucleoside-diphosphate kinase: BC1001_2257.
- ITP => IMP. ITP + H2O <=> IMP + Diphosphate (R00720, EC 3.6.1.66). Catalysed by XTP/dITP diphosphohydrolase: BC1001_2714.
- ADP-ribose => D-Ribose 5-phosphate. ADP-ribose + H2O <=> AMP + D-Ribose 5-phosphate (R01054, EC 3.6.1.13, 3.6.1.-). Catalysed by ADP-ribose diphosphatase: BC1001_1099.
- alpha-D-Ribose 1-phosphate <=> D-Ribose 5-phosphate (R01057, EC 5.4.2.2). Catalysed by phosphomannomutase / phosphoglucomutase: BC1001_0692.
- XTP => Xanthosine 5'-phosphate. XTP + H2O <=> Xanthosine 5'-phosphate + Diphosphate (R02720, EC 3.6.1.66). Catalysed by XTP/dITP diphosphohydrolase: BC1001_2714.
- dIDP <=> dITP. ATP + dIDP <=> ADP + dITP (R03530, EC 2.7.4.6). Catalysed by nucleoside-diphosphate kinase: BC1001_2257.
- dITP => 2'-Deoxyinosine 5'-phosphate. dITP + H2O <=> 2'-Deoxyinosine 5'-phosphate + Diphosphate (R03531, EC 3.6.1.66). Catalysed by XTP/dITP diphosphohydrolase: BC1001_2714.
- 3'-AMP => Adenosine. 3'-AMP + H2O <=> Adenosine + Orthophosphate (R01562, EC 3.1.3.6). Catalysed by 5'/3'-nucleotidase: BC1001_1801.
- Guanosine 3'-phosphate => Guanosine. Guanosine 3'-phosphate + H2O <=> Guanosine + Orthophosphate (R02148, EC 3.1.3.6). Catalysed by 5'/3'-nucleotidase: BC1001_1801.
- Sulfate => Adenylyl sulfate. ATP + Sulfate <=> Diphosphate + Adenylyl sulfate (R00529, EC 2.7.7.4). Catalysed by sulfate adenylyltransferase subunit 1: BC1001_0733; sulfate adenylyltransferase subunit 2: BC1001_0732.
- Adenylyl sulfate => 3'-Phosphoadenylyl sulfate. ATP + Adenylyl sulfate <=> ADP + 3'-Phosphoadenylyl sulfate (R00509, EC 2.7.1.25). Catalysed by adenylylsulfate kinase: BC1001_0640, cysC1 (BC1001_PA6186), cysC2 (BC1001_PA6286), cysC3 (BC1001_PA6521).
- Adenylyl sulfate => P1,P4-Bis(5'-adenosyl)tetraphosphate. Adenylyl sulfate + ATP <=> Sulfate + P1,P4-Bis(5'-adenosyl)tetraphosphate (R01618, EC 2.7.7.53). Catalysed by sulfate adenylyltransferase (ADP) / ATP adenylyltransferase: BC1001_3928.

## Modules complete in this genome
- De novo purine biosynthesis, PRPP + glutamine => IMP (M00048)
- Adenine ribonucleotide biosynthesis, IMP => ADP,ATP (M00049)
- Guanine ribonucleotide biosynthesis, IMP => GDP,GTP (M00050)
- Deoxyribonucleotide biosynthesis, ADP/GDP/CDP/UDP => dATP/dGTP/dCTP/dUTP (M00053)
- PRPP biosynthesis, ribose-5P => PRPP (M00005)
- Guanine ribonucleotide degradation, GMP => Urate (M00959)
- Adenine ribonucleotide degradation, AMP => Urate (M00958)
